E. coli iJR904 (bioasp/meneco-pp): genome-scale metabolic model of an organism or community that the file does not name
File 2120.sbml in the GitHub repository bioasp/meneco-pp.

The model has 1527 reactions, 2129 metabolites and 0 genes. Metabolites by compartment: cytosol 1039, periplasm 442, extraorganism 324, boundary 324.
The model file names no subsystems; reactions are grouped by the subsystem or pathway that their identifiers have in BiGG, VMH, KEGG or MetaCyc, so a group may be only a fragment of its pathway.

Subsystems (reactions, genes):
- Transport, Inner Membrane: 207, 0
- Transport, Outer Membrane Porin: 159, 0
- Glycerophospholipid metabolism: 136, 0
- Cofactor and Prosthetic Group Biosynthesis: 125, 0
- Alternate Carbon Metabolism: 122, 0
- Exchange and demand reactions: 96, 0
- Exchange/demand reaction: 95, 0
- Nucleotide Salvage Pathway: 84, 0
- Cell Envelope Biosynthesis: 76, 0
- Inorganic Ion Transport and Metabolism: 73, 0
- Lipopolysaccharide Biosynthesis / Recycling: 40, 0
- Transport, Outer Membrane: 29, 0
- Oxidative Phosphorylation: 26, 0
- Arginine and proline metabolism: 25, 0
- Membrane Lipid Metabolism: 22, 0
- Murein Recycling: 17, 0
- tRNA charging: 13, 0
- Valine, leucine, and isoleucine metabolism: 12, 0
- Purine and Pyrimidine Biosynthesis: 12, 0
- Tyrosine, Tryptophan, and Phenylalanine Metabolism: 11, 0
- Threonine and Lysine Metabolism: 11, 0
- Nitrogen metabolism: 10, 0
- Methionine Metabolism: 10, 0
- Glycolysis / Gluconeogenesis: 9, 0
- Methylglyoxal Metabolism: 8, 0
- Citric Acid Cycle: 8, 0
- Cysteine Metabolism: 8, 0
- Glycine and Serine Metabolism: 8, 0
- Murein Biosynthesis: 7, 0
- Alanine and Aspartate Metabolism: 6, 0
- Folate Metabolism: 6, 0
- Glutamate metabolism: 6, 0
- Histidine metabolism: 6, 0
- Anaplerotic Reactions: 6, 0
- Pyruvate metabolism: 5, 0
- Reactions with no subsystem: 5, 0
- Pentose phosphate pathway: 4, 0
- Transport, periplasmatic: 3, 0
- Glyoxylate Metabolism: 3, 0
- Biomass and maintenance functions: 2, 0
- ROS Detoxification: 2, 0
- Transport: 2, 0
- Respiration: 2, 0
- Benzoate degradation: 1, 0
- Glycine, serine and threonine metabolism: 1, 0
- Other Amino Acid Metabolism: 1, 0
- Iron uptake and metabolism: 1, 0
- Glutathione metabolism: 1, 0
- Butanoate metabolism: 1, 0
- Selenoamino acid metabolism: 1, 0
- Sulfur metabolism: 1, 0
- Cofactor and Prosthetic Group Metabolism: 1, 0
- Nucleotides and nucleic acids: 1, 0